A KEGG organism pathway
Organism: Pseudomonas putida GB-1 (Prokaryotes > Bacteria > other Gammaproteobacteria > Pseudomonas)
Projected from a reference pathway through KEGG orthologs, so not all of it need apply to this organism.

[Reaction sequence 1 (genes listed for only part of it)]
(1) Phenylacetic acid => Phenylacetyl-CoA. ATP + Phenylacetic acid + CoA <=> AMP + Diphosphate + Phenylacetyl-CoA (R02539, EC 6.2.1.30). Catalysed by phenylacetate-CoA ligase: PputGB1_2617.
(2) Phenylacetyl-CoA => 2-(1,2-Epoxy-1,2-dihydrophenyl)acetyl-CoA. Phenylacetyl-CoA + Oxygen + NADPH + H+ <=> 2-(1,2-Epoxy-1,2-dihydrophenyl)acetyl-CoA + H2O + NADP+ (R09838, EC 1.14.13.149). Catalysed by ring-1,2-phenylacetyl-CoA epoxidase subunit PaaA: PputGB1_2618; ring-1,2-phenylacetyl-CoA epoxidase subunit PaaB: PputGB1_2619; ring-1,2-phenylacetyl-CoA epoxidase subunit PaaC: PputGB1_2620; ring-1,2-phenylacetyl-CoA epoxidase subunit PaaD: PputGB1_2621; ring-1,2-phenylacetyl-CoA epoxidase subunit PaaE: PputGB1_2622.
(3) 2-(1,2-Epoxy-1,2-dihydrophenyl)acetyl-CoA <=> 2-Oxepin-2(3H)-ylideneacetyl-CoA (R09837, EC 5.3.3.18). Catalysed by 2-(1,2-epoxy-1,2-dihydrophenyl)acetyl-CoA isomerase: PputGB1_2613, PputGB1_2180.
(4) 2-Oxepin-2(3H)-ylideneacetyl-CoA => 3-Oxo-5,6-dehydrosuberyl-CoA semialdehyde. 2-Oxepin-2(3H)-ylideneacetyl-CoA + H2O <=> 3-Oxo-5,6-dehydrosuberyl-CoA semialdehyde (R09836, EC 3.3.2.12). Catalysed by oxepin-CoA hydrolase / 3-oxo-5,6-dehydrosuberyl-CoA semialdehyde dehydrogenase: PputGB1_2626.
(5) 3-Oxo-5,6-dehydrosuberyl-CoA semialdehyde => 3-Oxo-5,6-dehydrosuberyl-CoA. 3-Oxo-5,6-dehydrosuberyl-CoA semialdehyde + NADP+ + H2O <=> 3-Oxo-5,6-dehydrosuberyl-CoA + NADPH + H+ (R09820, EC 1.2.1.91). Catalysed by oxepin-CoA hydrolase / 3-oxo-5,6-dehydrosuberyl-CoA semialdehyde dehydrogenase: PputGB1_2626.
(6) 3-Oxo-5,6-dehydrosuberyl-CoA => 5-Carboxy-2-pentenoyl-CoA. 3-Oxo-5,6-dehydrosuberyl-CoA + CoA <=> 5-Carboxy-2-pentenoyl-CoA + Acetyl-CoA (R09839, EC 2.3.1.223). Catalysed by 2-(1,2-epoxy-1,2-dihydrophenyl)acetyl-CoA isomerase: PputGB1_2613, PputGB1_2180.
(7) 5-Carboxy-2-pentenoyl-CoA => (3S)-3-Hydroxyadipyl-CoA. 5-Carboxy-2-pentenoyl-CoA + H2O <=> (3S)-3-Hydroxyadipyl-CoA (R06942, EC 4.2.1.17). Catalysed by enoyl-CoA hydratase: PputGB1_2612, PputGB1_1843.
(8) (3S)-3-Hydroxyadipyl-CoA => 3-Oxoadipyl-CoA. (3S)-3-Hydroxyadipyl-CoA + NAD+ <=> 3-Oxoadipyl-CoA + NADH + H+ (R06941, EC 1.1.1.157). Catalysed by 3-hydroxybutyryl-CoA dehydrogenase: PputGB1_2148, PputGB1_2614.
(9) 3-Oxoadipyl-CoA => Succinyl-CoA. Reaction R00829. No gene is listed for this step.

[Further reactions]
* trans-Cinnamate => cis-3-(3-Carboxyethenyl)-3,5-cyclohexadiene-1,2-diol. trans-Cinnamate + Oxygen + NADH + H+ <=> cis-3-(3-Carboxyethenyl)-3,5-cyclohexadiene-1,2-diol + NAD+ (R06783, EC 1.14.12.19). Catalysed by 3-phenylpropionate/trans-cinnamate dioxygenase ferredoxin component: PputGB1_2815.
* 2-Hydroxy-2,4-pentadienoate => 4-Hydroxy-2-oxopentanoate. 2-Hydroxy-2,4-pentadienoate + H2O <=> 4-Hydroxy-2-oxopentanoate (R02601, EC 4.2.1.80). Catalysed by 2-keto-4-pentenoate hydratase: PputGB1_3153.
* Phenylpropanoate => cis-3-(Carboxy-ethyl)-3,5-cyclo-hexadiene-1,2-diol. Phenylpropanoate + Oxygen + NADH + H+ <=> cis-3-(Carboxy-ethyl)-3,5-cyclo-hexadiene-1,2-diol + NAD+ (R06782, EC 1.14.12.19). Catalysed by 3-phenylpropionate/trans-cinnamate dioxygenase ferredoxin component: PputGB1_2815.
* Phenylacetyl-CoA => Phenylacetic acid. Phenylacetyl-CoA + H2O <=> Phenylacetic acid + CoA (R09840, EC 3.1.2.-). Catalysed by acyl-CoA thioesterase: PputGB1_2615.
* Phenylpyruvate <=> L-Phenylalanine. L-Phenylalanine + 2-Oxoglutarate <=> Phenylpyruvate + L-Glutamate (R00694, EC 2.6.1.57, 2.6.1.9). Catalysed by histidinol-phosphate aminotransferase: PputGB1_0974; aromatic-amino-acid transaminase: PputGB1_1504, PputGB1_2326.
* D-Phenylalanine => Phenylpyruvate. D-Phenylalanine + H2O + Quinone <=> Phenylpyruvate + Ammonia + Hydroquinone (R01374, EC 1.4.5.1). Catalysed by D-amino-acid dehydrogenase: PputGB1_5322, PputGB1_3877.
* Phenylpyruvate => 2-Hydroxyphenylacetate. Phenylpyruvate + Oxygen <=> 2-Hydroxyphenylacetate + CO2 (R01372, EC 1.13.11.27). Catalysed by 4-hydroxyphenylpyruvate dioxygenase: PputGB1_2502.
* Phenylacetaldehyde <=> Phenylacetic acid. Phenylacetaldehyde + NAD+ + H2O <=> Phenylacetic acid + NADH + H+ (R02536, EC 1.2.1.39). Catalysed by phenylacetaldehyde dehydrogenase: PputGB1_3513, PputGB1_2225, PputGB1_2474, PputGB1_3102.
* 2-Phenylacetamide => Phenylacetic acid. 2-Phenylacetamide + H2O <=> Phenylacetic acid + Ammonia (R02540, EC 3.5.1.4). Catalysed by amidase: PputGB1_2840, PputGB1_2751, PputGB1_2215.
* L-Phenylalanine => 2-Phenylacetamide. L-Phenylalanine + Oxygen <=> 2-Phenylacetamide + CO2 (R00698, EC 1.11.1.21). Catalysed by catalase-peroxidase: PputGB1_2231.
* L-Phenylalanine => Phenethylamine. L-Phenylalanine <=> Phenethylamine + CO2 (R00699, EC 4.1.1.28). Catalysed by aromatic-L-amino-acid/L-tryptophan decarboxylase: PputGB1_3364.
* Phenethylamine <=> Phenylacetaldehyde. Phenethylamine + Oxygen + H2O <=> Phenylacetaldehyde + Ammonia + Hydrogen peroxide (R02613, EC 1.4.3.4). Catalysed by monoamine oxidase: PputGB1_5032.
* L-Phenylalanine => L-Tyrosine. Tetrahydrobiopterin + L-Phenylalanine + Oxygen <=> Dihydrobiopterin + L-Tyrosine + H2O (R01795, EC 1.14.16.1). Catalysed by phenylalanine-4-hydroxylase: PputGB1_3995.
* Phenylethyl alcohol <=> Phenylacetaldehyde. Phenylethyl alcohol + NAD+ <=> Phenylacetaldehyde + NADH + H+ (R02611, EC 1.1.1.90). Catalysed by aryl-alcohol dehydrogenase: PputGB1_3245.

This pathway is Phenylalanine metabolism - Pseudomonas putida GB-1.
KEGG pathway ppg00360
Class: Metabolism > Amino acid metabolism
